Ascorbate and aldarate metabolism in Bacteroides thetaiotaomicron (strain ATCC 29148 / DSM 2079 / NCTC 10582 / E50 / VPI-5482)
Subsystem of Path2Models BMID000000141726, a genome-scale metabolic model of Bacteroides thetaiotaomicron (strain ATCC 29148 / DSM 2079 / NCTC 10582 / E50 / VPI-5482). It holds 2 reactions and 10 genes.
The model assigns no subsystems; reactions are grouped by the KEGG pathway of their KEGG reaction, so a group may be only a fragment of its pathway. Arrows are two-way because the pipeline did not curate directions.

reaction | equation | compartment | EC | gene rule | PMID
MNXR24865_i: UDP-glucose:NAD+ 6-oxidoreductase | H2O + UDP-D-glucose(2-) + 2 NAD(+) <-> 3 H(+) + 2 NADH(2-) + UDP-alpha-D-glucuronate(3-) | intracellular | 1.1.1.22 | BT_0379 or BT_0599 or BT_0829 or BT_1341 or MetaCyc_GJXV_380_MONOMER or MetaCyc_GJXV_601_MONOMER or MetaCyc_GJXV_840_MONOMER or MetaCyc_GJXV_1368_MONOMER | -
MNXR4588_i: L-ribulose-5-phosphate 4-epimerase | D-xylulose 5-phosphate(2-) <-> L-ribulose 5-phosphate(2-) | intracellular | 5.1.3.4 | BT_0353 or MetaCyc_GJXV_354_MONOMER | -

Genes: BT_0379, BT_0599, BT_0829, BT_1341, MetaCyc_GJXV_380_MONOMER, MetaCyc_GJXV_601_MONOMER, MetaCyc_GJXV_840_MONOMER, MetaCyc_GJXV_1368_MONOMER, BT_0353, MetaCyc_GJXV_354_MONOMER